Cardiolipin Biosynthesis CL(a-15:0/a-15:0/17:0/22:0) (SMP0413420)

Organism: Mus musculus
Category: Metabolite Pathway / Metabolic

Summary
Cardiolipin (CL) is an important component of the inner mitochondrial membrane where it constitutes about 20% of the total lipid composition. It is essential for the optimal function of numerous enzymes that are involved in mitochondrial energy metabolism (Wikipedia). Cardiolipin biosynthesis occurs mainly in the mitochondria, but there also exists an alternative synthesis route for CDP-diacylglycerol that takes place in the endoplasmic reticulum. This second route may supplement this pathway. All membrane-localized enzymes are coloured dark green in the image. First, dihydroxyacetone phosphate (or glycerone phosphate) from glycolysis is used by the cytosolic enzyme glycerol-3-phosphate dehydrogenase [NAD(+)] to synthesize sn-glycerol 3-phosphate. Second, the mitochondrial outer membrane enzyme glycerol-3-phosphate acyltransferase esterifies an acyl-group to the sn-1 position of sn-glycerol 3-phosphate to form 1-acyl-sn-glycerol 3-phosphate (lysophosphatidic acid or LPA). Third, the enzyme 1-acyl-sn-glycerol-3-phosphate acyltransferase converts LPA into phosphatidic acid (PA or 1,2-diacyl-sn-glycerol 3-phosphate) by esterifying an acyl-group to the sn-2 position of the glycerol backbone. PA is then transferred to the inner mitochondrial membrane to continue cardiolipin synthesis. Fourth, magnesium-dependent phosphatidate cytidylyltransferase catalyzes the conversion of PA into CDP-diacylglycerol. Fifth, CDP-diacylglycerol--glycerol-3-phosphate 3-phosphatidyltransferase synthesizes phosphatidylglycerophosphate (PGP). Sixth, phosphatidylglycerophosphatase and protein-tyrosine phosphatase dephosphorylates PGP to form phosphatidylglycerol (PG). Last, cardiolipin synthase catalyzes the synthesis of cardiolipin by transferring a phosphatidyl group from a second CDP-diacylglycerol to PG. It requires a divalent metal cation cofactor.

Reactions among these elements
1. Dihydroxyacetone phosphate + NADH => Glycerol 3-phosphate + NAD; catalyst: Glycerol-3-phosphate dehydrogenase [NAD(+)], cytoplasmic (Gpd1)

Proteins
Glycerol-3-phosphate dehydrogenase [NAD(+)], cytoplasmic (Gpd1, P13707); Glycerol-3-phosphate dehydrogenase [NAD(+)], cytoplasmic (Gpd1, Q5DTS5); 1-Acyl-sn-glycerol-3-phosphate acyltransferase epsilon (Agpat5, Q9D1E8); 1-acyl-sn-glycerol-3-phosphate acyltransferase epsilon (Agpat5, Q8CGN6); Phosphatidate cytidylyltransferase 2 (Cds2, Q99L43); Phosphatidate cytidylyltransferase 2 (Cds2, Q6NSU1); CDP-diacylglycerol--glycerol-3-phosphate 3-phosphatidyltransferase, mitochondrial (Pgs1, Q8BHF7); CDP-diacylglycerol--glycerol-3-phosphate 3-phosphatidyltransferase, mitochondrial (Pgs1, Q8R4R7); Phosphatidylglycerophosphatase and protein-tyrosine phosphatase 1 (Ptpmt1, Q66GT5); Phosphatidylglycerophosphatase and protein-tyrosine phosphatase 1 (Ptpmt1, Q9D622); Glycerol-3-phosphate acyltransferase; Cardiolipin synthase

Genes in the diagram
Gpam, Crls1

Metabolites
Anteisopentadecanoyl-CoA; CDP-DG(a-15:0/a-15:0); Coenzyme A; Cytidine monophosphate; Cytidine triphosphate; Dihydroxyacetone phosphate; Glycerol 3-phosphate; Hydrogen Ion; NAD; NADH; PG(16:0/16:0); Phosphate; Pyrophosphate; Water

References
PMID 3027100, PMID 3755721, PMID 3015943, PMID 1721057, PMID 16682971, PMID 16141072